Pathway: Microbial metabolism in diverse environments - Primulina huaijiensis (part 1 of 2)
KEGG pathway phua01120
Organism: Primulina huaijiensis (Eukaryotes > Plants > Eudicots > African violet family)
Projected from a reference pathway through KEGG orthologs, so not all of it need apply to this organism.
Only part of this genome's gene assignments is listed here.
Class: Pathway map

Reductive pentose phosphate cycle (Calvin cycle) (module M00165, complete in this genome):
Step 1: CO2 + D-Ribulose 1,5-bisphosphate <=> 3-Phospho-D-glycerate. D-Ribulose 1,5-bisphosphate + CO2 + H2O <=> 2 3-Phospho-D-glycerate (R00024, EC 4.1.1.39). Catalysed by ribulose-bisphosphate carboxylase large chain: rbcL (35116319); ribulose-bisphosphate carboxylase small chain: 140976480.
Step 2: 3-Phospho-D-glycerate <=> 3-Phospho-D-glyceroyl phosphate. ATP + 3-Phospho-D-glycerate <=> ADP + 3-Phospho-D-glyceroyl phosphate (R01512, EC 2.7.2.3). Catalysed by phosphoglycerate kinase: 140959474, 140976824, 140978109, 140981089, 140981092.
Step 3: 3-Phospho-D-glyceroyl phosphate <=> D-Glyceraldehyde 3-phosphate. D-Glyceraldehyde 3-phosphate + Orthophosphate + NAD+ <=> 3-Phospho-D-glyceroyl phosphate + NADH + H+ (R01061, EC 1.2.1.12). Catalysed by glyceraldehyde 3-phosphate dehydrogenase (phosphorylating): 140963063, 140969392, 140970766, 140976453, 140978113, 140981263, 140986389, 140991664. Alternatively: D-Glyceraldehyde 3-phosphate + Orthophosphate + NADP+ <=> 3-Phospho-D-glyceroyl phosphate + NADPH + H+ (R01063, EC 1.2.1.13). Catalysed by glyceraldehyde-3-phosphate dehydrogenase (NADP+) (phosphorylating): 140961272, 140966076, 140967838, 140982975, 140989626.
Step 4: D-Glyceraldehyde 3-phosphate <=> Glycerone phosphate (R01015, EC 5.3.1.1). Catalysed by triosephosphate isomerase (TIM): 140959694, 140962707, 140965883, 140970480, 140982218, 140988048.
Step 5: D-Glyceraldehyde 3-phosphate + Glycerone phosphate <=> D-Fructose 1,6-bisphosphate. D-Fructose 1,6-bisphosphate <=> Glycerone phosphate + D-Glyceraldehyde 3-phosphate (R01068, EC 4.1.2.13). Catalysed by fructose-bisphosphate aldolase, class I: 140959585, 140966103, 140967686, 140981288, 140985272, 140985814, 140986275, 140987859, 140991532.
Step 6: D-Fructose 1,6-bisphosphate <=> D-Fructose 6-phosphate. D-Fructose 1,6-bisphosphate + H2O <=> D-Fructose 6-phosphate + Orthophosphate (R00762, EC 3.1.3.11). Catalysed by fructose-1,6-bisphosphatase I: 140969078, 140969090, 140975161, 140983036, 140986667, 140986993.
Step 7: D-Fructose 6-phosphate + D-Glyceraldehyde 3-phosphate <=> D-Erythrose 4-phosphate + D-Xylulose 5-phosphate (R01067, EC 2.2.1.1). Catalysed by transketolase: 140958559, 140972780, 140985728.
Step 8: D-Erythrose 4-phosphate + Glycerone phosphate <=> Sedoheptulose 1,7-bisphosphate. Sedoheptulose 1,7-bisphosphate <=> Glycerone phosphate + D-Erythrose 4-phosphate (R01829, EC 4.1.2.13). Catalysed by fructose-bisphosphate aldolase, class I: 140959585, 140966103, 140967686, 140981288, 140985272, 140985814, 140986275, 140987859, 140991532.
Step 9: From the product of step 7: D-Erythrose 4-phosphate + D-Fructose 6-phosphate <=> Sedoheptulose 7-phosphate + D-Glyceraldehyde 3-phosphate. Sedoheptulose 7-phosphate + D-Glyceraldehyde 3-phosphate <=> D-Erythrose 4-phosphate + D-Fructose 6-phosphate (R08575, EC 2.2.1.2). Catalysed by transaldolase: 140968573, 140970138, 140978601.
Step 10: From the product of step 8: Sedoheptulose 1,7-bisphosphate <=> Sedoheptulose 7-phosphate. Sedoheptulose 1,7-bisphosphate + H2O <=> Sedoheptulose 7-phosphate + Orthophosphate (R01845, EC 3.1.3.37). Catalysed by sedoheptulose-bisphosphatase: 140970501, 140977015.
Step 11: Sedoheptulose 7-phosphate + D-Glyceraldehyde 3-phosphate <=> D-Ribose 5-phosphate + D-Xylulose 5-phosphate (R01641, EC 2.2.1.1). Catalysed by transketolase: 140958559, 140972780, 140985728.
Step 12: D-Ribose 5-phosphate <=> D-Ribulose 5-phosphate (R01056, EC 5.3.1.6). Catalysed by ribose 5-phosphate isomerase A: 140964929, 140969929, 140983801, 140988544.
Step 13: From the product of step 11: D-Xylulose 5-phosphate <=> D-Ribulose 5-phosphate. D-Ribulose 5-phosphate <=> D-Xylulose 5-phosphate (R01529, EC 5.1.3.1). Catalysed by ribulose-phosphate 3-epimerase: 140956833, 140972903, 140974515.
Step 14: D-Ribulose 5-phosphate <=> D-Ribulose 1,5-bisphosphate. ATP + D-Ribulose 5-phosphate <=> ADP + D-Ribulose 1,5-bisphosphate (R01523, EC 2.7.1.19). Catalysed by phosphoribulokinase: 140984673, 140988180.

Pentose phosphate pathway (Pentose phosphate cycle) (module M00004, complete in this genome):
Step 1: beta-D-Glucose 6-phosphate <=> D-Glucono-1,5-lactone 6-phosphate. beta-D-Glucose 6-phosphate + NADP+ <=> D-Glucono-1,5-lactone 6-phosphate + NADPH + H+ (R02736, EC 1.1.1.363, 1.1.1.49). Catalysed by glucose-6-phosphate 1-dehydrogenase: 140969413, 140974488, 140976071, 140983416, 140987994, 140990057. Alternatively: beta-D-Glucose 6-phosphate + NAD+ <=> D-Glucono-1,5-lactone 6-phosphate + NADH + H+ (R10907, EC 1.1.1.363). Catalysed by glucose-6-phosphate 1-dehydrogenase: 140969413, 140974488, 140976071, 140983416, 140987994, 140990057.
Step 2: D-Glucono-1,5-lactone 6-phosphate <=> 6-Phospho-D-gluconate. D-Glucono-1,5-lactone 6-phosphate + H2O <=> 6-Phospho-D-gluconate (R02035, EC 3.1.1.31). Catalysed by 6-phosphogluconolactonase: 140956618, 140990296, 140990328.
Step 3: 6-Phospho-D-gluconate <=> D-Ribulose 5-phosphate. 6-Phospho-D-gluconate + NADP+ <=> D-Ribulose 5-phosphate + CO2 + NADPH + H+ (R01528, EC 1.1.1.44). Catalysed by 6-phosphogluconate dehydrogenase: 140962526, 140970826, 140983373, 140984790, 140990273. Alternatively: 6-Phospho-D-gluconate + NAD+ <=> D-Ribulose 5-phosphate + CO2 + NADH + H+ (R10221, EC 1.1.1.343). Catalysed by 6-phosphogluconate dehydrogenase: 140962526, 140970826, 140983373, 140984790, 140990273.
Step 4: D-Ribulose 5-phosphate <=> D-Xylulose 5-phosphate. Reaction R01529 (140956833, 140972903, 140974515), as in step 13 of module M00165.
Step 5: From the product of step 3: D-Ribulose 5-phosphate <=> D-Ribose 5-phosphate. Reaction R01056 (140964929, 140969929, 140983801, 140988544), as in step 12 of module M00165.
Step 6: D-Ribose 5-phosphate + D-Xylulose 5-phosphate <=> Sedoheptulose 7-phosphate + D-Glyceraldehyde 3-phosphate. Reaction R01641 (140958559, 140972780, 140985728), as in step 11 of module M00165.
Step 7: Sedoheptulose 7-phosphate + D-Glyceraldehyde 3-phosphate <=> D-Erythrose 4-phosphate + D-Fructose 6-phosphate. Reaction R08575 (140968573, 140970138, 140978601), as in step 9 of module M00165.
Step 8: D-Erythrose 4-phosphate + D-Xylulose 5-phosphate <=> D-Fructose 6-phosphate + D-Glyceraldehyde 3-phosphate. Reaction R01067 (140958559, 140972780, 140985728), as in step 7 of module M00165.
Step 9: D-Fructose 6-phosphate <=> alpha-D-Glucose 6-phosphate. alpha-D-Glucose 6-phosphate <=> D-Fructose 6-phosphate (R13199, EC 5.3.1.9). Catalysed by glucose-6-phosphate isomerase: 140961367, 140965655, 140982537.
Step 10: alpha-D-Glucose 6-phosphate <=> beta-D-Glucose 6-phosphate (R02739, EC 5.1.3.15, 5.3.1.9). Catalysed by glucose-6-phosphate 1-epimerase: 140957501, 140959055, 140962404, 140963435, 140972718, 140976284, 140980005, 140980178; glucose-6-phosphate isomerase: 140961367, 140965655, 140982537.

C4-dicarboxylic acid cycle, NAD - malic enzyme type (module M00171, complete in this genome):
Step 1: Phosphoenolpyruvate <=> Oxaloacetate. Orthophosphate + Oxaloacetate <=> H2O + Phosphoenolpyruvate + CO2 (R00345, EC 4.1.1.31). Catalysed by phosphoenolpyruvate carboxylase: 140963847, 140967362, 140969679, 140979723, 140980237, 140987403, 140987803.
Step 2: Oxaloacetate <=> L-Aspartate. L-Aspartate + 2-Oxoglutarate <=> Oxaloacetate + L-Glutamate (R00355, EC 2.6.1.1). Catalysed by aspartate aminotransferase, cytoplasmic: 140984823, 140987879; aspartate aminotransferase, mitochondrial: 140977728.
Step 3: L-Aspartate <=> Oxaloacetate. Reaction R00355 (140984823, 140987879, 140977728), as in step 2 of module M00171.
Step 4: Oxaloacetate <=> (S)-Malate. (S)-Malate + NAD+ <=> Oxaloacetate + NADH + H+ (R00342, EC 1.1.1.37). Catalysed by malate dehydrogenase: 140963345, 140966215, 140972015, 140978536; malate dehydrogenase: 140959464, 140959778, 140969708, 140972901, 140975559, 140985497, 140987538.
Step 5: (S)-Malate <=> Pyruvate. (S)-Malate + NAD+ <=> Pyruvate + CO2 + NADH + H+ (R00214, EC 1.1.1.39). Catalysed by malate dehydrogenase (decarboxylating): 140984268, 140984332, 140987260.
Step 6: Pyruvate <=> L-Alanine. L-Alanine + 2-Oxoglutarate <=> Pyruvate + L-Glutamate (R00258, EC 2.6.1.2). Catalysed by alanine transaminase: 140986967; glutamate--glyoxylate aminotransferase: 140982944, 140989894.
Step 7: L-Alanine <=> Pyruvate. Reaction R00258 (140986967, 140982944, 140989894), as in step 6 of module M00171.
Step 8: Pyruvate <=> Phosphoenolpyruvate. ATP + Pyruvate + Orthophosphate <=> AMP + Phosphoenolpyruvate + Diphosphate (R00206, EC 2.7.9.1). Catalysed by pyruvate, orthophosphate dikinase: 140979007, 140980520.

C4-dicarboxylic acid cycle, NADP - malic enzyme type (module M00172, complete in this genome):
Step 1: Phosphoenolpyruvate <=> Oxaloacetate. Reaction R00345 (140963847, 140967362, 140969679, 140979723, 140980237, 140987403, 140987803), as in step 1 of module M00171.
Step 2: Oxaloacetate <=> (S)-Malate. (S)-Malate + NADP+ <=> Oxaloacetate + NADPH + H+ (R00343, EC 1.1.1.82). Catalysed by malate dehydrogenase (NADP+): 140976992.
Step 3: (S)-Malate <=> Pyruvate + CO2. (S)-Malate + NADP+ <=> Pyruvate + CO2 + NADPH + H+ (R00216, EC 1.1.1.40). Catalysed by malate dehydrogenase (oxaloacetate-decarboxylating)(NADP+): 140961504, 140970038, 140970252, 140975799, 140978292, 140980189.
Step 4: Pyruvate <=> Phosphoenolpyruvate. Reaction R00206 (140979007, 140980520), as in step 8 of module M00171.

Assimilatory nitrate reduction, nitrate => ammonia (module M00531, complete in this genome):
Step 1: Nitrate <=> Nitrite. Nitrite + NAD+ + H2O <=> Nitrate + NADH + H+ (R00794, EC 1.7.1.1, 1.7.1.2). Catalysed by nitrate reductase (NAD(P)H): 140982270, 140987379. Alternatively: Nitrite + NADP+ + H2O <=> Nitrate + NADPH + H+ (R00796, EC 1.7.1.2, 1.7.1.3). Catalysed by nitrate reductase (NAD(P)H): 140982270, 140987379.
Step 2: Nitrite <=> Ammonia. Ammonia + 2 H2O + 6 Oxidized ferredoxin <=> Nitrite + 6 Reduced ferredoxin + 6 H+ (R00790, EC 1.7.7.1). Catalysed by ferredoxin-nitrite reductase: 140984597, 140988067.

Further reactions:
  Acetyl-CoA <=> Malonyl-CoA. ATP + Acetyl-CoA + HCO3- <=> ADP + Orthophosphate + Malonyl-CoA (R00742, EC 6.4.1.2). Catalysed by acetyl-CoA carboxylase, biotin carboxylase subunit: 140989887; acetyl-CoA carboxylase carboxyl transferase subunit alpha: 140965518, 140986985; acetyl-CoA carboxylase carboxyl transferase subunit beta: accD (35116320); acetyl-CoA carboxylase / biotin carboxylase 1: 140961240, 140966047.
  3-Hydroxypropionyl-CoA <=> Propenoyl-CoA. 3-Hydroxypropionyl-CoA <=> Propenoyl-CoA + H2O (R03045, EC 4.2.1.17). Catalysed by enoyl-CoA hydratase: 140961230.
  Succinate <=> Fumarate. Quinone + Succinate <=> Hydroquinone + Fumarate (R02164, EC 1.3.5.1). Catalysed by succinate dehydrogenase (ubiquinone) flavoprotein subunit: 140970554, 140986502; succinate dehydrogenase (ubiquinone) iron-sulfur subunit: 140963662, 140971098.
  Fumarate <=> (S)-Malate. (S)-Malate <=> Fumarate + H2O (R01082, EC 4.2.1.2). Catalysed by fumarate hydratase, class II: 140961657.
  Crotonoyl-CoA <=> (S)-3-Hydroxybutanoyl-CoA. (S)-3-Hydroxybutanoyl-CoA <=> Crotonoyl-CoA + H2O (R03026, EC 4.2.1.17). Catalysed by enoyl-CoA hydratase: 140961230.
  Acetoacetyl-CoA <=> Acetyl-CoA. 2 Acetyl-CoA <=> CoA + Acetoacetyl-CoA (R00238, EC 2.3.1.9). Catalysed by acetyl-CoA C-acetyltransferase: 140966081, 140968965, 140984900, 140987973.
  2-Oxoglutarate <=> Isocitrate. Isocitrate + NADP+ <=> 2-Oxoglutarate + CO2 + NADPH + H+ (R00267, EC 1.1.1.42). Catalysed by isocitrate dehydrogenase: 140960368, 140962455, 140963786, 140970952, 140986705.
  Isocitrate <=> cis-Aconitate. Isocitrate <=> cis-Aconitate + H2O (R01900, EC 4.2.1.3). Catalysed by aconitate hydratase: 140964171, 140973926, 140976624.
  cis-Aconitate <=> Citrate. Citrate <=> cis-Aconitate + H2O (R01325, EC 4.2.1.3). Catalysed by aconitate hydratase: 140964171, 140973926, 140976624.
  Citrate <=> Acetyl-CoA. ATP + Citrate + CoA <=> ADP + Orthophosphate + Acetyl-CoA + Oxaloacetate (R00352, EC 2.3.3.8). Catalysed by ATP citrate (pro-S)-lyase: 140961577, 140974750, 140980956, 140981511, 140986539.
  Oxaloacetate + Acetyl-CoA <=> Citrate. Citrate + CoA <=> Acetyl-CoA + H2O + Oxaloacetate (R00351, EC 2.3.3.1). Catalysed by citrate synthase: 140957375, 140964813, 140972831, 140977650.
  Isocitrate <=> Oxalosuccinate. Isocitrate + NADP+ <=> Oxalosuccinate + NADPH + H+ (R01899, EC 1.1.1.42). Catalysed by isocitrate dehydrogenase: 140960368, 140962455, 140963786, 140970952, 140986705.
  Oxalosuccinate <=> 2-Oxoglutarate. Oxalosuccinate <=> 2-Oxoglutarate + CO2 (R00268, EC 1.1.1.42). Catalysed by isocitrate dehydrogenase: 140960368, 140962455, 140963786, 140970952, 140986705.
  2-Oxoglutarate <=> L-Glutamate. L-Glutamate + NADP+ + H2O <=> 2-Oxoglutarate + Ammonia + NADPH + H+ (R00248, EC 1.4.1.3, 1.4.1.4). Catalysed by glutamate dehydrogenase (NAD(P)+): 140962397, 140973850, 140983420; glutamate dehydrogenase (NADP+): 140975807.
  Delta1-Piperideine-2-carboxylate <=> L-Pipecolate. L-Pipecolate + NADP+ <=> Delta1-Piperideine-2-carboxylate + NADPH + H+ (R02203, EC 1.5.1.1). Catalysed by 1-piperideine-2-carboxylate/1-pyrroline-2-carboxylate reductase [NAD(P)H]: 140990488.
  2-Oxoadipate <=> (R)-2-Hydroxyglutarate. 2-Oxoadipate + Oxygen <=> (R)-2-Hydroxyglutarate + CO2 (R13011, EC 1.13.11.93). Catalysed by 2-oxoadipate dioxygenase/decarboxylase: 140978976.
  Glycine <=> L-Serine. 5,10-Methylenetetrahydrofolate + Glycine + H2O <=> Tetrahydrofolate + L-Serine (R00945, EC 2.1.2.1). Catalysed by glycine hydroxymethyltransferase: 140959101, 140961733, 140967497, 140969479, 140978488, 140982716, 140985006, 140986030, 140990343.
  L-Serine <=> Hydroxypyruvate. L-Serine + Glyoxylate <=> Hydroxypyruvate + Glycine (R00588, EC 2.6.1.45). Catalysed by alanine-glyoxylate transaminase / serine-glyoxylate transaminase / serine-pyruvate transaminase: 140957057, 140973226.
  Hydroxypyruvate <=> D-Glycerate. D-Glycerate + NAD+ <=> Hydroxypyruvate + NADH + H+ (R01388, EC 1.1.1.29). Catalysed by glycerate dehydrogenase: 140963632, 140968955.
  2-Phospho-D-glycerate <=> Phosphoenolpyruvate. 2-Phospho-D-glycerate <=> Phosphoenolpyruvate + H2O (R00658, EC 4.2.1.11). Catalysed by enolase 1/2/3: 140973050, 140975613, 140985841, 140991561.
  5-Carboxy-2-pentenoyl-CoA <=> (3S)-3-Hydroxyadipyl-CoA. 5-Carboxy-2-pentenoyl-CoA + H2O <=> (3S)-3-Hydroxyadipyl-CoA (R06942, EC 4.2.1.17). Catalysed by enoyl-CoA hydratase: 140961230.
  (3S)-3-Hydroxyadipyl-CoA <=> 3-Oxoadipyl-CoA. (3S)-3-Hydroxyadipyl-CoA + NAD+ <=> 3-Oxoadipyl-CoA + NADH + H+ (R06941, EC 1.1.1.157). Catalysed by 3-hydroxybutyryl-CoA dehydrogenase: 140988707.
  Acetate <=> Acetyl-CoA. ATP + Acetate + CoA <=> AMP + Diphosphate + Acetyl-CoA (R00235, EC 6.2.1.1). Catalysed by acetyl-CoA synthetase: 140976045; acetate/butyrate---CoA ligase: 140962402, 140985244.
  Formate + Tetrahydrofolate <=> 10-Formyltetrahydrofolate. Tetrahydrofolate + Formate + ATP <=> ADP + Orthophosphate + 10-Formyltetrahydrofolate (R00943, EC 6.3.4.3). Catalysed by formate--tetrahydrofolate ligase: 140990911.
  10-Formyltetrahydrofolate <=> 5,10-Methenyltetrahydrofolate. 5,10-Methenyltetrahydrofolate + H2O <=> 10-Formyltetrahydrofolate + H+ (R01655, EC 3.5.4.9). Catalysed by methylenetetrahydrofolate dehydrogenase (NADP+) / methenyltetrahydrofolate cyclohydrolase: 140956458, 140956546, 140973342.
  5,10-Methenyltetrahydrofolate <=> 5,10-Methylenetetrahydrofolate. 5,10-Methylenetetrahydrofolate + NADP+ <=> 5,10-Methenyltetrahydrofolate + NADPH (R01220, EC 1.5.1.5). Catalysed by methylenetetrahydrofolate dehydrogenase (NADP+) / methenyltetrahydrofolate cyclohydrolase: 140956458, 140956546, 140973342.
  5,10-Methylenetetrahydrofolate <=> 5-Methyltetrahydrofolate. 5-Methyltetrahydrofolate + NAD+ <=> 5,10-Methylenetetrahydrofolate + NADH + H+ (R07168, EC 1.5.1.54). Catalysed by methylenetetrahydrofolate reductase (NADH): 140964960.
  (2R)-3-Sulfolactate <=> 3-Sulfopyruvate. (2R)-3-Sulfolactate + NAD+ <=> 3-Sulfopyruvate + NADH + H+ (R07136, EC 1.1.1.37). Catalysed by malate dehydrogenase: 140963345, 140966215, 140972015, 140978536; malate dehydrogenase: 140959464, 140959778, 140969708, 140972901, 140975559, 140985497, 140987538.
  L-Aspartate <=> 4-Phospho-L-aspartate. ATP + L-Aspartate <=> ADP + 4-Phospho-L-aspartate (R00480, EC 2.7.2.4). Catalysed by aspartate kinase: 140970266; bifunctional aspartokinase / homoserine dehydrogenase 1: 140968741, 140970382.
  4-Phospho-L-aspartate <=> L-Aspartate 4-semialdehyde. L-Aspartate 4-semialdehyde + Orthophosphate + NADP+ <=> 4-Phospho-L-aspartate + NADPH + H+ (R02291, EC 1.2.1.11). Catalysed by aspartate-semialdehyde dehydrogenase: 140975312.
  3-Oxopropanoate <=> Acetyl-CoA. 3-Oxopropanoate + CoA + NAD+ <=> Acetyl-CoA + CO2 + NADH + H+ (R00705, EC 1.2.1.18, 1.2.1.27). Catalysed by malonate-semialdehyde dehydrogenase (acetylating) / methylmalonate-semialdehyde dehydrogenase: 140986381, 140986450.
  3-Oxopropanoate <=> Acetyl-CoA. 3-Oxopropanoate + CoA + NADP+ <=> Acetyl-CoA + CO2 + NADPH + H+ (R00706, EC 1.2.1.18). Catalysed by malonate-semialdehyde dehydrogenase (acetylating) / methylmalonate-semialdehyde dehydrogenase: 140986381, 140986450.
  D-Fructose 6-phosphate <=> D-Fructose 1,6-bisphosphate. ATP + D-Fructose 6-phosphate <=> ADP + D-Fructose 1,6-bisphosphate (R00756, EC 2.7.1.11). Catalysed by 6-phosphofructokinase 1: 140963013, 140971401, 140974183, 140976839, 140979868, 140982809.
  Oxaloacetate <=> Phosphoenolpyruvate. ATP + Oxaloacetate <=> ADP + Phosphoenolpyruvate + CO2 (R00341, EC 4.1.1.49). Catalysed by phosphoenolpyruvate carboxykinase (ATP): 140962137, 140963319, 140970879.
  Sulfate <=> Adenylyl sulfate. ATP + Sulfate <=> Diphosphate + Adenylyl sulfate (R00529, EC 2.7.7.4). Catalysed by 3'-phosphoadenosine 5'-phosphosulfate synthase: 140962978, 140969385, 140969630.
  Adenylyl sulfate <=> 3'-Phosphoadenylyl sulfate. ATP + Adenylyl sulfate <=> ADP + 3'-Phosphoadenylyl sulfate (R00509, EC 2.7.1.25). Catalysed by adenylylsulfate kinase: 140963337, 140968716; 3'-phosphoadenosine 5'-phosphosulfate synthase: 140962978, 140969385, 140969630.
  Sulfite <=> Hydrogen sulfide. Hydrogen sulfide + 6 Oxidized ferredoxin + 3 H2O <=> Sulfite + 6 Reduced ferredoxin + 6 H+ (R00859, EC 1.8.7.1). Catalysed by sulfite reductase (ferredoxin): 140979633, 140980755.
  Acetaldehyde <=> Acetate. Acetaldehyde + NAD+ + H2O <=> Acetate + NADH + H+ (R00710, EC 1.2.1.3). Catalysed by aldehyde dehydrogenase (NAD+): 140959830, 140960117, 140961902, 140961953, 140964432, 140983160, 140991154; aldehyde dehydrogenase family 7 member A1: 140986367.
  Glycolate <=> Glyoxylate. Glycolate + Oxygen <=> Glyoxylate + Hydrogen peroxide (R00475, EC 1.1.3.15). Catalysed by (S)-2-hydroxy-acid oxidase: 140967384, 140972334, 140978214, 140987842.
  Glycolate <=> Glyoxylate. Glycolate + NAD+ <=> Glyoxylate + NADH + H+ (R00717, EC 1.1.1.29). Catalysed by glycerate dehydrogenase: 140963632, 140968955.
  Succinate <=> Succinyl-CoA. ITP + Succinate + CoA <=> IDP + Orthophosphate + Succinyl-CoA (R00727, EC 6.2.1.4). Catalysed by succinyl-CoA synthetase alpha subunit: 140982857, 140990714; succinyl-CoA synthetase beta subunit: 140990436, 140991124.
  Fumarate + Acetoacetate <=> 4-Fumarylacetoacetate. Acetoacetate + Fumarate <=> 4-Fumarylacetoacetate + H2O (R01364, EC 3.7.1.2). Catalysed by fumarylacetoacetase: 140968544, 140985310, 140987109.
  (S)-Malate <=> Glyoxylate. (S)-Malate + CoA <=> Acetyl-CoA + H2O + Glyoxylate (R00472, EC 2.3.3.9). Catalysed by malate synthase: 140957603.
  Pyruvate <=> Phosphoenolpyruvate. ATP + Pyruvate <=> ADP + Phosphoenolpyruvate (R00200, EC 2.7.1.40). Catalysed by pyruvate kinase: 140957003, 140959509, 140969631, 140969975, 140971194, 140977089, 140977269, 140979979, 140980908, 140983218, 140987795, 140989852, 140990294.
  Pyruvate <=> Acetyl-CoA. Pyruvate + CoA + NAD+ <=> Acetyl-CoA + CO2 + NADH + H+ (R00209, EC 1.2.1.104). Catalysed by pyruvate dehydrogenase E1 component subunit alpha: 140959499, 140979295, 140981481, 140983561; pyruvate dehydrogenase E1 component subunit beta: 140967407, 140988611, 140988963; dihydrolipoyl dehydrogenase: 140961397, 140966949, 140987959; pyruvate dehydrogenase E2 component (dihydrolipoyllysine-residue acetyltransferase): 140961943, 140971654, 140979743, 140981216, 140982804, 140986091, 140986704, 140989696, 140991630.
  (S)-3-Hydroxybutanoyl-CoA <=> Acetoacetyl-CoA. (S)-3-Hydroxybutanoyl-CoA + NADP+ <=> Acetoacetyl-CoA + NADPH + H+ (R01976, EC 1.1.1.157). Catalysed by 3-hydroxybutyryl-CoA dehydrogenase: 140988707.
  L-Glutamate <=> L-Glutamine. 2 L-Glutamate + 2 Oxidized ferredoxin <=> L-Glutamine + 2-Oxoglutarate + 2 Reduced ferredoxin + 2 H+ (R00021, EC 1.4.7.1). Catalysed by glutamate synthase (ferredoxin): 140977375.
